Pentose and glucuronate interconversions in Corynebacterium marinum DSM 44953
Subsystem of KBase model GCF_000835165.1, a genome-scale metabolic model of Corynebacterium marinum DSM 44953. It holds 4 reactions and 4 genes.
The model file names no subsystems; reactions are grouped by the subsystem or pathway that their identifiers have in BiGG, VMH, KEGG or MetaCyc, so a group may be only a fragment of its pathway.

1. UTP:alpha-D-glucose-1-phosphate uridylyltransferase (rxn00213_c0), EC 2.7.7.9
   UTP + Glucose-1-phosphate ⇌ PPi + UDP-glucose  (cytosol)
   Genes: B840_RS03435

2. D-Galacturonate aldose-ketose-isomerase (rxn01457_c0), EC 5.3.1.12
   D-Galacturonate ⇌ D-Tagaturonate  (cytosol)
   Genes: B840_RS09980 and B840_RS09960

3. D-Mannonate:NAD+ 5-oxidoreductase (rxn01775_c0), EC 1.1.1.57
   NAD + D-Mannonate ⇌ NADH + H+ + D-Fructuronate  (cytosol)
   Genes: B840_RS09965

4. D-glucuronate aldose-ketose-isomerase (rxn01080_c0), EC 5.3.1.12
   Glucuronate ⇌ D-Fructuronate  (cytosol)
   Genes: B840_RS09980 and B840_RS09960

Genes: B840_RS03435, B840_RS09980, B840_RS09960, B840_RS09965